10-trans-heptadecenoyl-CoA degradation (reductase-dependent, yeast) in an organism or community that the file does not name
Subsystem of Mada106 (Talon-Jost/SynCom), a genome-scale metabolic model of an organism or community that the file does not name. It holds 29 reactions and 5 genes.

- CoA + 3-Oxoadipyl-CoA => Acetyl-CoA + Succinyl-CoA in the cytosol. Succinyl-CoA:acetyl-CoA C-acyltransferase (EC 2.3.1.9, 2.3.1.16), encoded by gnl_DSMZ_unitig_0_quiver_consensus_1456255_1457514 or gnl_DSMZ_unitig_0_quiver_consensus_2229361_2230407.
- Acetyl-CoA + Propionyl-CoA <=> CoA + 2-Methylacetoacetyl-CoA in the cytosol. acetyl-CoA:propanoyl-CoA 2-C-acetyltransferase (EC 2.3.1.9, 2.3.1.16), encoded by gnl_DSMZ_unitig_0_quiver_consensus_1456255_1457514 or gnl_DSMZ_unitig_0_quiver_consensus_2229361_2230407.
- Acetyl-CoA + Butyryl-CoA <=> CoA + 3-Oxohexanoyl-CoA in the cytosol. butanoyl-CoA:acetyl-CoA C-butanoyltransferase (EC 2.3.1.9, 2.3.1.16), encoded by gnl_DSMZ_unitig_0_quiver_consensus_1456255_1457514 or gnl_DSMZ_unitig_0_quiver_consensus_2229361_2230407.
- Acetyl-CoA + Octanoyl-CoA <=> CoA + 3-Oxodecanoyl-CoA in the cytosol. Octanoyl-CoA:acetyl-CoA C-acyltransferase (EC 2.3.1.9, 2.3.1.16), encoded by gnl_DSMZ_unitig_0_quiver_consensus_1456255_1457514 or gnl_DSMZ_unitig_0_quiver_consensus_2229361_2230407.
- Acetyl-CoA + Myristoyl-CoA <=> CoA + 3-Oxopalmitoyl-CoA in the cytosol. myristoyl-CoA:acetylCoA C-myristoyltransferase (EC 2.3.1.9, 2.3.1.16), encoded by gnl_DSMZ_unitig_0_quiver_consensus_1456255_1457514 or gnl_DSMZ_unitig_0_quiver_consensus_2229361_2230407.
- Acetyl-CoA + Decanoyl-CoA <=> CoA + 3-Oxododecanoyl-CoA in the cytosol. Decanoyl-CoA:acetyl-CoA C-acyltransferase (EC 2.3.1.9, 2.3.1.16), encoded by gnl_DSMZ_unitig_0_quiver_consensus_1456255_1457514 or gnl_DSMZ_unitig_0_quiver_consensus_2229361_2230407.
- Acetyl-CoA + Hexanoyl-CoA <=> CoA + 3-Oxooctanoyl-CoA in the cytosol. Hexanoyl-CoA:acetyl-CoA C-acyltransferase (EC 2.3.1.9, 2.3.1.16), encoded by gnl_DSMZ_unitig_0_quiver_consensus_1456255_1457514 or gnl_DSMZ_unitig_0_quiver_consensus_2229361_2230407.
- CoA + Benzoyl acetyl-CoA <=> H+ + Acetyl-CoA + Benzoyl-CoA in the cytosol. rxn03796 (EC 2.3.1.9, 2.3.1.16), encoded by gnl_DSMZ_unitig_0_quiver_consensus_1456255_1457514 or gnl_DSMZ_unitig_0_quiver_consensus_2229361_2230407.
- Acetyl-CoA + Acyl-CoA <=> CoA + 3-Oxoacyl-CoA in the cytosol. Acyl-CoA:acetyl-CoA C-acyltransferase (EC 2.3.1.9, 2.3.1.16), encoded by gnl_DSMZ_unitig_0_quiver_consensus_1456255_1457514 or gnl_DSMZ_unitig_0_quiver_consensus_2229361_2230407.
- Acetyl-CoA + Lauroyl-CoA <=> CoA + 3-Oxotetradecanoyl-CoA in the cytosol. Lauroyl-CoA:acetyl-CoA C-acyltransferase (EC 2.3.1.9, 2.3.1.16), encoded by gnl_DSMZ_unitig_0_quiver_consensus_1456255_1457514 or gnl_DSMZ_unitig_0_quiver_consensus_2229361_2230407.
- Acetyl-CoA + OPC6-CoA <=> CoA + 3-Oxo-OPC8-CoA in the cytosol. rxn07681 (EC 2.3.1.9, 2.3.1.16), encoded by gnl_DSMZ_unitig_0_quiver_consensus_1456255_1457514 or gnl_DSMZ_unitig_0_quiver_consensus_2229361_2230407.
- Acetyl-CoA + OPC4-CoA <=> CoA + 3-Oxo-OPC6-CoA in the cytosol. rxn07685 (EC 2.3.1.9, 2.3.1.16), encoded by gnl_DSMZ_unitig_0_quiver_consensus_1456255_1457514 or gnl_DSMZ_unitig_0_quiver_consensus_2229361_2230407.
- Acetyl-CoA + (+)-7-Isojasmonic acid CoA <=> CoA + 3-Oxo-OPC4-CoA in the cytosol. rxn07689 (EC 2.3.1.9, 2.3.1.16), encoded by gnl_DSMZ_unitig_0_quiver_consensus_1456255_1457514 or gnl_DSMZ_unitig_0_quiver_consensus_2229361_2230407.
- Acetyl-CoA + (4Z,7Z,10Z,13Z,16Z,19Z)-Docosahexaenoyl-CoA <=> CoA + (6Z,9Z,12Z,15Z,18Z,21Z)-3-Oxotetracosahexa-6,9,12,15,18,21-enoyl-CoA in the cytosol. rxn07727 (EC 2.3.1.9, 2.3.1.16), encoded by gnl_DSMZ_unitig_0_quiver_consensus_1456255_1457514 or gnl_DSMZ_unitig_0_quiver_consensus_2229361_2230407.
- Acetyl-CoA + (4Z,7Z,10Z,13Z,16Z)-Docosapentaenoyl-CoA <=> CoA + (6Z,9Z,12Z,15Z,18Z)-3-Oxotetracosapenta-6,9,12,15,18-enoyl-CoA in the cytosol. rxn07743 (EC 2.3.1.9, 2.3.1.16), encoded by gnl_DSMZ_unitig_0_quiver_consensus_1456255_1457514 or gnl_DSMZ_unitig_0_quiver_consensus_2229361_2230407.
- CoA + 7-Methyl-3-oxo-6-octenoyl-CoA <=> Acetyl-CoA + 5-Methylhex-4-enoyl-CoA in the cytosol. 7-methyl-3-oxo-6-octenoyl-CoA:acetyl-CoA C-acyltransferase (EC 2.3.1.9, 2.3.1.16), encoded by gnl_DSMZ_unitig_0_quiver_consensus_1456255_1457514 or gnl_DSMZ_unitig_0_quiver_consensus_2229361_2230407.
- CoA + 5-Methyl-3-oxo-4-hexenoyl-CoA <=> H+ + Acetyl-CoA + Dimethylacryloyl-CoA in the cytosol. 3-methylcrotonyl-CoA:acetyl-CoA C-acyltransferase (EC 2.3.1.9, 2.3.1.16), encoded by gnl_DSMZ_unitig_0_quiver_consensus_1456255_1457514 or gnl_DSMZ_unitig_0_quiver_consensus_2229361_2230407.
- (3Z)-Dodecenoyl-CoA <=> H+ + (2E)-Dodecenoyl-CoA in the cytosol. 3-cis-Dodecenoyl-CoA delta3-cis-delta2-trans-isomerase (EC 5.3.3.8), encoded by gnl_DSMZ_unitig_0_quiver_consensus_41105_43258.
- cis,cis-3,6-Dodecadienoyl-CoA <=> trans,cis-Lauro-2,6-dienoyl-CoA in the cytosol. cis,cis-3,6-Dodecadienoyl-CoA delta3-cis-delta2-trans-isomerase (EC 5.3.3.8), encoded by gnl_DSMZ_unitig_0_quiver_consensus_41105_43258.
- CoA + 3alpha,7alpha-Dihydroxy-5beta-24-oxocholestanoyl-CoA => Propionyl-CoA + Chenodeoxyglycocholoyl-CoA in the cytosol. acetyl-CoA C-acyltransferase, putative / 3-ketoacyl-CoA thiolase, putative (EC 2.3.1.9, 2.3.1.16), encoded by gnl_DSMZ_unitig_0_quiver_consensus_1456255_1457514 or gnl_DSMZ_unitig_0_quiver_consensus_2229361_2230407.
- Hexadecenoyl-CoA => H+ + (2E)-Hexadecenoyl-CoA in the cytosol. hexadecenoyl-coa cis-trans isomerization (EC 5.3.3.8), encoded by gnl_DSMZ_unitig_0_quiver_consensus_41105_43258.
- CoA + 3-Oxostearoyl-CoA => H+ + Acetyl-CoA + Palmitoyl-CoA in the cytosol. 3-ketoacyl-CoA thiolase (EC 2.3.1.9, 2.3.1.16), encoded by gnl_DSMZ_unitig_0_quiver_consensus_1456255_1457514 or gnl_DSMZ_unitig_0_quiver_consensus_2229361_2230407.
- O2 + Palmitoyl-CoA => H2O2 + (2E)-Hexadecenoyl-CoA in the cytosol. acyl-CoA oxidase (hexadecanoyl-CoA), peroxisomal (EC 1.3.3.6), encoded by gnl_DSMZ_unitig_0_quiver_consensus_1452442_1450574 or gnl_DSMZ_unitig_0_quiver_consensus_2608946_2607795.
- Octadecenoyl-CoA => (2E)-Octadecenoyl-CoA in the cytosol. Octadecenoyl-coa cis-trans isomerization (EC 5.3.3.8), encoded by gnl_DSMZ_unitig_0_quiver_consensus_41105_43258.
- Tetradecenoyl-CoA => H+ + (2E)-Tetradecenoyl-CoA in the cytosol. tetradecenoyl-coa cis-trans isomerization (EC 5.3.3.8), encoded by gnl_DSMZ_unitig_0_quiver_consensus_41105_43258.
- H+ + O2 + strcoa => H2O2 + (2E)-Octadecenoyl-CoA in the cytosol. acyl-CoA oxidase (octadecanoyl-CoA), peroxisomal (EC 1.3.3.6), encoded by gnl_DSMZ_unitig_0_quiver_consensus_1452442_1450574 or gnl_DSMZ_unitig_0_quiver_consensus_2608946_2607795.
- O2 + Myristoyl-CoA => H2O2 + (2E)-Tetradecenoyl-CoA in the cytosol. acyl-CoA oxidase (EC 1.3.3.6), encoded by gnl_DSMZ_unitig_0_quiver_consensus_1452442_1450574 or gnl_DSMZ_unitig_0_quiver_consensus_2608946_2607795.
- O2 + Lauroyl-CoA => H2O2 + (2E)-Dodecenoyl-CoA in the cytosol. acyl-CoA oxidase (dodecanoyl-CoA), peroxisomal (EC 1.3.3.6), encoded by gnl_DSMZ_unitig_0_quiver_consensus_1452442_1450574 or gnl_DSMZ_unitig_0_quiver_consensus_2608946_2607795.
- O2 + Decanoyl-CoA => H2O2 + (2E)-Decenoyl-CoA in the cytosol. acyl-CoA oxidase (decanoyl-CoA), peroxisomal (EC 1.3.3.6), encoded by gnl_DSMZ_unitig_0_quiver_consensus_1452442_1450574 or gnl_DSMZ_unitig_0_quiver_consensus_2608946_2607795.